One subsystem of blankName (saracardoso/Metabolic_Models), a genome-scale metabolic model of Homo sapiens: 455 reactions and 65 genes (part 2 of 3).

- H+ + NADPH + 2,4,7,10-Hexadecatetraenoyl Coenzyme A => NADP+ + 3,7,10-Hexadecatrienoyl Coenzyme A in the mitochondria. Fatty Acid Beta Oxidation (C16:4->C16:3), Mitochondrial, encoded by DECR1. PMID 7818482.
- 3,7,10-Hexadecatrienoyl Coenzyme A => 2,7,10-Hexadecatrienoyl Coenzyme A in the mitochondria. Isomerization (C16:3), Mitochondrial, encoded by ECI1. PMID 15351645.
- CoA + H2O + NAD+ + 2,7,10-Hexadecatrienoyl Coenzyme A => acetyl-CoA + H+ + NADH + 5,8-Tetradecadienoyl Coenzyme A in the mitochondria. Fatty Acid Beta Oxidation (C16:3->C14:2), Mitochondrial, encoded by HADHA and HADHB. PMID 20195903, 20490924, 17143551.
- CoA + FAD + H2O + NAD+ + 5,8-Tetradecadienoyl Coenzyme A => acetyl-CoA + FADH2 + H+ + NADH + 3,6-Dodecadienoyl Coenzyme A in the mitochondria. Fatty Acid Beta Oxidation (C14:2->C12:2), Mitochondrial, encoded by ACADVL and HADHA and HADHB. PMID 20195903, 20490924, 17143551.
- 3,6-Dodecadienoyl Coenzyme A => 2,6-Dodecadienoyl Coenzyme A in the mitochondria. Isomerization (C12:2), Mitochondrial, encoded by ECI1. PMID 15351645.
- CoA + H2O + NAD+ + 2,6-Dodecadienoyl Coenzyme A => 4-cis-decenoyl-CoA + acetyl-CoA + H+ + NADH in the mitochondria. Fatty Acid Beta Oxidation (C12:2->C10:1), Mitochondrial, encoded by ECHS1 and HADH and ACAA2. PMID 20195903, 20490924, 17143551.
- 4-cis-decenoyl-CoA + O2 => 2-trans-4-cis-decadienoyl-CoA + H2O2 in the mitochondria. Acyl Coenzyme A Oxidase (EC 1.3.3.6), encoded by ACOX1. PMID 11356164, 7775433.
- 2-trans-4-cis-decadienoyl-CoA + H+ + NADPH => NADP+ + trans-3-decenoyl-CoA in the mitochondria. Reduction (C10:2->C10:1), Mitochondrial, encoded by DECR1. PMID 7818482.
- (8Z,11Z,14Z,17Z)-eicosatetraenoyl-CoA + CoA + FAD + H2O + NAD+ => (6Z,9Z,12Z,15Z)-octadecatetraenoyl-CoA + acetyl-CoA + FADH2 + H+ + NADH in the mitochondria. Beta Oxidation Fatty Acid (EC 4.2.1.74), encoded by ACADM or ACADS. Closed in the default model.
- (6Z,9Z,12Z,15Z)-octadecatetraenoyl-CoA + 5 CoA + FAD + 5 H2O + 5 NAD+ => 5 acetyl-CoA + FADH2 + 5 H+ + 5 NADH + octanoyl-CoA in the mitochondria. Beta Oxidation of Fatty Acid (EC 4.2.1.74), encoded by ACADM or ACADS. Closed in the default model.
- (6Z,9Z,12Z,15Z)-octadecatetraenoyl-CoA + CoA + FAD + H2O + NAD+ => acetyl-CoA + FADH2 + H+ + NADH + 4,7,10,13-Hexadecatetraenoyl Coenzyme A in the mitochondria. Fatty Acid Beta Oxidation (C18:4->C16:4), Mitochondrial, encoded by ACADVL and HADHA and HADHB. PMID 20195903, 20490924, 17143551.
- FAD + 4,7,10,13-Hexadecatetraenoyl Coenzyme A => FADH2 + 2,4,7,10,13-Hexadecapentaenoyl Coenzyme A in the mitochondria. Fatty Acid Beta Oxidation (C16:4->C16:5), Mitochondrial, encoded by ACADVL. PMID 17374501.
- H+ + NADPH + 2,4,7,10,13-Hexadecapentaenoyl Coenzyme A => NADP+ + 3,7,10,13-Hexadecatetraenoyl Coenzyme A in the mitochondria. Fatty Acid Beta Oxidation (C16:5->C16:4), Mitochondrial, encoded by DECR1. PMID 7818482.
- 3,7,10,13-Hexadecatetraenoyl Coenzyme A => 2,7,10,13-Hexadecatetraenoyl Coenzyme A in the mitochondria. Isomerization (C16:4), Mitochondrial, encoded by ECI1. PMID 15351645.
- CoA + H2O + NAD+ + 2,7,10,13-Hexadecatetraenoyl Coenzyme A => acetyl-CoA + H+ + NADH + 5,8,11-Tetradecatrienoyl Coenzyme A in the mitochondria. Fatty Acid Beta Oxidation (C16:4->C14:3), Mitochondrial, encoded by HADHA and HADHB. PMID 20195903, 20490924, 17143551.
- (7Z,10Z,13Z,16Z)-docosatetraenoyl-CoA + CoA + FAD + H2O + NAD+ => acetyl-CoA + arachidonyl-CoA + FADH2 + H+ + NADH in the mitochondria. Beta Oxidation of Long Chain Fatty Acid (EC 4.2.1.74), encoded by ACADM or ACADS. Closed in the default model.
- arachidonyl-CoA + 9 CoA + 5 FAD + 9 H2O + 9 NAD+ => 10 acetyl-CoA + 5 FADH2 + 9 H+ + 9 NADH in the mitochondria. Beta Oxidation of Long Chain Fatty Acid (EC 1.3.99.3), encoded by ACADM or ACADS. PMID 2565344, 3035565. Closed in the default model.
- (4Z,7Z,10Z,13Z,16Z)-docosapentaenoyl-CoA + CoA + H2O + NAD+ + O2 => (5Z,8Z,11Z,14Z,17Z)-eicosapentaenoyl-CoA + acetyl-CoA + H+ + H2O2 + NADH in the mitochondria. Beta Oxidation of Long Chain Fatty Acid (EC 4.2.1.74), encoded by ACADM or ACADS. Closed in the default model.
- (5Z,8Z,11Z,14Z,17Z)-eicosapentaenoyl-CoA + CoA + H2O + NAD+ => (6Z,9Z,12Z,15Z)-octadecatetraenoyl-CoA + acetyl-CoA + H+ + NADH in the mitochondria. Beta Oxidation of Fatty Acid (EC 4.2.1.74), encoded by ACADM or ACADS. Closed in the default model.
- (4Z,7Z,10Z,13Z,16Z,19Z)-docosahexaenoyl-CoA + CoA + H2O + NAD+ => (5Z,8Z,11Z,14Z,17Z)-eicosapentaenoyl-CoA + acetyl-CoA + H+ + NADH in the mitochondria. Beta Oxidation of Long Chain Fatty Acid (EC 4.2.1.74), encoded by ACADM or ACADS. PMID 2565344, 3035565. Closed in the default model.
- (15Z)-tetracosenoyl-CoA + 3 CoA + 3 H2O + 3 NAD+ + 3 O2 => 3 acetyl-CoA + 3 H+ + 3 H2O2 + 3 NADH + oleoyl-CoA in the peroxisome. Beta Oxidation of Long Chain Fatty Acid (EC 4.2.1.74), encoded by (ACAA1 and HSD17B4 and ACOX1) or (ACAA1 and EHHADH and ACOX1). Closed in the default model.
- (9Z,12Z,15Z,18Z)-tetracosatetraenoyl-CoA + CoA + H2O + NAD+ + O2 => acetyl-CoA + H+ + H2O2 + NADH + (7Z,10Z,13Z,16Z)-docosatetraenoyl-CoA in the peroxisome. Beta Oxidation of Long Chain Fatty Acid (EC 4.2.1.74), encoded by (ACAA1 and HSD17B4 and ACOX1) or (ACAA1 and EHHADH and ACOX1). Closed in the default model.
- CoA + H2O + NAD+ + O2 + (7Z,10Z,13Z,16Z)-docosatetraenoyl-CoA => acetyl-CoA + arachidonyl-CoA + H+ + H2O2 + NADH in the peroxisome. Beta Oxidation of Long Chain Fatty Acid (EC 4.2.1.74), encoded by (ACAA1 and HSD17B4 and ACOX1) or (ACAA1 and EHHADH and ACOX1). Closed in the default model.
- arachidonyl-CoA + L-carnitine => CoA + arachidonyl-carnitine in the peroxisome. Palmitoyl Coenzyme A:L-Carnitine O-Palmitoyltransferase (EC 2.3.1.21), encoded by CPT1A and CPT2. PMID 1735445, 1988962, 2355017, 6361812, 7892212. Closed in the default model.
- (9Z,12Z,15Z,18Z,21Z)-tetracosapentaenoyl-CoA + CoA + H2O + NAD+ + O2 => acetyl-CoA + H+ + H2O2 + NADH + (7Z,10Z,13Z,16Z,19Z)-docosapentaenoyl-CoA in the peroxisome. Beta Oxidation of Long Chain Fatty Acid (EC 4.2.1.74), encoded by (ACAA1 and HSD17B4 and ACOX1) or (ACAA1 and EHHADH and ACOX1). Closed in the default model.
- (6Z,9Z,12Z,15Z,18Z)-tetracosapentaenoyl-CoA + CoA + H2O + NAD+ + O2 => (4Z,7Z,10Z,13Z,16Z)-docosapentaenoyl-CoA + acetyl-CoA + H+ + H2O2 + NADH in the peroxisome. Beta Oxidation of Long Chain Fatty Acid (EC 4.2.1.74), encoded by (ACAA1 and HSD17B4 and ACOX1) or (ACAA1 and EHHADH and ACOX1). Closed in the default model.
- (4Z,7Z,10Z,13Z,16Z)-docosapentaenoyl-CoA + CoA + H2O + NAD+ + O2 => acetyl-CoA + H+ + H2O2 + NADH + (5Z,8Z,11Z,14Z,17Z)-eicosapentaenoyl-CoA in the peroxisome. Beta Oxidation of Long Chain Fatty Acid (EC 4.2.1.74), encoded by (ACAA1 and HSD17B4 and ACOX1) or (ACAA1 and EHHADH and ACOX1). Closed in the default model.
- CoA + H2O + NAD+ + (5Z,8Z,11Z,14Z,17Z)-eicosapentaenoyl-CoA => acetyl-CoA + H+ + NADH + (6Z,9Z,12Z,15Z)-octadecatetraenoyl-CoA in the peroxisome. Beta Oxidation of Long Chain Fatty Acid (EC 4.2.1.74), encoded by (ACAA1 and EHHADH and ACOX1) or (ACAA1 and HSD17B4 and ACOX1). Closed in the default model.
- 5 CoA + 5 H2O + 5 NAD+ + O2 + (6Z,9Z,12Z,15Z)-octadecatetraenoyl-CoA => 5 acetyl-CoA + 5 H+ + H2O2 + 5 NADH + octanoyl-CoA in the peroxisome. Beta Oxidation of Long Chain Fatty Acid (EC 4.2.1.74), encoded by (ACAA1 and HSD17B4 and ACOX1) or (ACAA1 and EHHADH and ACOX1). Closed in the default model.
- CoA + H2O + NAD+ + O2 + octanoyl-CoA => acetyl-CoA + H+ + H2O2 + hexanoyl-CoA + NADH in the peroxisome. Fatty Acid Beta Oxidation (C8->C6), Peroxisomal, encoded by ACAA1 and EHHADH and HSD17B4 and ACOX1. PMID 11411544. Closed in the default model.
- CoA + H2O + hexanoyl-CoA + NAD+ + O2 => acetyl-CoA + butyryl-CoA + H+ + H2O2 + NADH in the peroxisome. Fatty Acid Beta Oxidation (C6->C4), Peroxisomal, encoded by ACAA1 and EHHADH and HSD17B4 and ACOX1. PMID 11356164. Closed in the default model.
- H2O + hexanoyl-CoA => CoA + H+ + Hexanoate (N-C6:0) in the peroxisome. Acylcoa Hydrolase, Peroxisome, no gene assigned. Closed in the default model.
- CoA + H2O + NAD+ + O2 + (6Z,9Z,12Z,15Z)-octadecatetraenoyl-CoA => acetyl-CoA + H+ + H2O2 + NADH + 4,7,10,13-Hexadecatetraenoyl Coenzyme A in the peroxisome. Fatty Acid Beta Oxidation (C18:4->C16:4), Peroxisomal, encoded by ACAA1 and EHHADH and HSD17B4 and ACOX1. PMID 20558530. Closed in the default model.
- O2 + 4,7,10,13-Hexadecatetraenoyl Coenzyme A => H2O2 + 2,4,7,10,13-Hexadecapentaenoyl Coenzyme A in the peroxisome. Fatty Acid Beta Oxidation (C16:4->C16:5), Peroxisomal, encoded by ACOX1. PMID 18536048, 17458872. Closed in the default model.
- H+ + NADPH + 2,4,7,10,13-Hexadecapentaenoyl Coenzyme A => NADP+ + 3,7,10,13-Hexadecatetraenoyl Coenzyme A in the peroxisome. Fatty Acid Beta Oxidation (C16:5->C16:4), Peroxisomal, encoded by DECR2. PMID 11514237. Closed in the default model.
- 3,7,10,13-Hexadecatetraenoyl Coenzyme A => 2,7,10,13-Hexadecatetraenoyl Coenzyme A in the peroxisome. Isomerization (C16:4), Peroxisomal, encoded by EHHADH or ECI2. PMID 1495956, 2303409, 10419495, 3582650. Closed in the default model.
- CoA + H2O + NAD+ + 2,7,10,13-Hexadecatetraenoyl Coenzyme A => acetyl-CoA + H+ + NADH + 5,8,11-Tetradecatrienoyl Coenzyme A in the peroxisome. Fatty Acid Beta Oxidation (C16:4->C14:3), Peroxisomal, encoded by ACAA1 and EHHADH and HSD17B4. PMID 7876265, 20558530. Closed in the default model.
- CoA + H2O + NAD+ + O2 + 5,8,11-Tetradecatrienoyl Coenzyme A => acetyl-CoA + H+ + H2O2 + NADH + 3,6,9-Dodecatrienoyl Coenzyme A in the peroxisome. Fatty Acid Beta Oxidation (C14:3->C12:3), Peroxisomal, encoded by ACAA1 and EHHADH and HSD17B4 and ACOX1. PMID 20558530. Closed in the default model.
- 3,6,9-Dodecatrienoyl Coenzyme A => 2,6,9-Dodecatrienoyl Coenzyme A in the peroxisome. Isomerization (C12:3), Peroxisomal, encoded by EHHADH or ECI2. PMID 1495956, 2303409, 10419495, 3582650. Closed in the default model.
- CoA + H2O + NAD+ + 2,6,9-Dodecatrienoyl Coenzyme A => acetyl-CoA + H+ + NADH + 4,7-Decadienoyl Coenzyme A in the peroxisome. Fatty Acid Beta Oxidation (C12:3->C10:2), Peroxisomal, encoded by ACAA1 and EHHADH and HSD17B4. PMID 20558530, 20064629. Closed in the default model.
- O2 + 4,7-Decadienoyl Coenzyme A => H2O2 + 2,4,7-Decatrienoyl Coenzyme A in the peroxisome. Fatty Acid Beta Oxidation (C10:2->C10:3), Peroxisomal, encoded by ACOX1. PMID 18536048, 17458872. Closed in the default model.
- H+ + NADPH + 2,4,7-Decatrienoyl Coenzyme A => NADP+ + 3,7-Decadienoyl Coenzyme A in the peroxisome. Fatty Acid Beta Oxidation (C10:3->C10:2), Peroxisomal, encoded by DECR2. PMID 11514237. Closed in the default model.
- 3,7-Decadienoyl Coenzyme A => 2,7-Decadienoyl Coenzyme A in the peroxisome. Isomerization (C10:2), Peroxisomal, encoded by EHHADH or ECI2. PMID 1495956, 2303409, 10419495, 3582650. Closed in the default model.
- CoA + H2O + NAD+ + 2,7-Decadienoyl Coenzyme A => acetyl-CoA + H+ + NADH + 5-Octenoyl Coenzyme A in the peroxisome. Fatty Acid Beta Oxidation (C10:2->C8:1), Peroxisomal, encoded by ACAA1 and EHHADH and HSD17B4. PMID 20558530. Closed in the default model.
- CoA + H2O + NAD+ + O2 + 5-Octenoyl Coenzyme A => acetyl-CoA + H+ + H2O2 + NADH + 3-Hexenoyl Coenzyme A in the peroxisome. Fatty Acid Beta Oxidation (C8:1->C6:1), Peroxisomal, encoded by ACAA1 and EHHADH and HSD17B4 and ACOX1. PMID 20558530. Closed in the default model.
- 3-Hexenoyl Coenzyme A => (2E)-hexenoyl-CoA in the peroxisome. Isomerization (C6:1), Peroxisomal, encoded by EHHADH or ECI2. PMID 1495956, 2303409, 10419495, 3582650. Closed in the default model.
- (2E)-hexenoyl-CoA + CoA + H2O + NAD+ => acetyl-CoA + butyryl-CoA + H+ + NADH in the peroxisome. Fatty Acid Beta Oxidation (C6:1->C4:0), Peroxisomal, encoded by ACAA1 and EHHADH and HSD17B4. PMID 20064629. Closed in the default model.
- (4Z,7Z,10Z,13Z,16Z)-docosapentaenoyl-CoA + O2 => H2O2 + 2,4,7,10,13,16-Docosahexenoyl Coenzyme A in the peroxisome. Fatty Acid Beta Oxidation (C22:5->C22:6), Peroxisomal, encoded by ACOX1. PMID 18536048, 17458872. Closed in the default model.
- H+ + NADPH + 2,4,7,10,13,16-Docosahexenoyl Coenzyme A => NADP+ + 3,7,10,13,16-Docosapentenoyl Coenzyme A in the peroxisome. Fatty Acid Beta Oxidation (C22:6->C22:5), Peroxisomal, encoded by DECR2. PMID 11514237. Closed in the default model.
- 3,7,10,13,16-Docosapentenoyl Coenzyme A => 2,7,10,13,16-Docosapentenoyl Coenzyme A in the peroxisome. Isomerization (C22:5), Peroxisomal, encoded by EHHADH or ECI2. PMID 1495956, 2303409, 10419495, 3582650. Closed in the default model.
- CoA + H2O + NAD+ + 2,7,10,13,16-Docosapentenoyl Coenzyme A => acetyl-CoA + H+ + NADH + 5,8,11,14-Eicosatetraenoyl Coenzyme A in the peroxisome. Fatty Acid Beta Oxidation (C22:5->C20:4), Peroxisomal, encoded by ACAA1 and EHHADH and HSD17B4. PMID 20064629. Closed in the default model.
- O2 + 5,8,11,14-Eicosatetraenoyl Coenzyme A => H2O2 + 2,5,8,11,14-Eicosapentaenoyl Coenzyme A in the peroxisome. Fatty Acid Beta Oxidation (C20:4->C20:5), Peroxisomal, encoded by ACOX1. PMID 18536048, 17458872. Closed in the default model.
- CoA + H2O + NAD+ + 2,5,8,11,14-Eicosapentaenoyl Coenzyme A => acetyl-CoA + H+ + NADH + 3,6,9,12-Octadecatetraenoyl Coenzyme A in the peroxisome. Fatty Acid Beta Oxidation (C20:5->C18:4), Peroxisomal, encoded by ACAA1 and EHHADH and HSD17B4. PMID 20064629. Closed in the default model.
- 3,6,9,12-Octadecatetraenoyl Coenzyme A => 2,6,9,12-Octadecatetraenoyl Coenzyme A in the peroxisome. Isomerization (C18:4), Peroxisomal, encoded by EHHADH or ECI2. PMID 1495956, 2303409, 10419495, 3582650. Closed in the default model.
- CoA + H2O + NAD+ + 2,6,9,12-Octadecatetraenoyl Coenzyme A => acetyl-CoA + H+ + NADH + 4,7,10-Hexadecatrienoyl Coenzyme A in the peroxisome. Fatty Acid Beta Oxidation (C18:4->C16:3), Peroxisomal, encoded by ACAA1 and EHHADH and HSD17B4. PMID 20064629. Closed in the default model.
- O2 + 4,7,10-Hexadecatrienoyl Coenzyme A => H2O2 + 2,4,7,10-Hexadecatetraenoyl Coenzyme A in the peroxisome. Fatty Acid Beta Oxidation (C16:3->C16:4), Peroxisomal, encoded by ACOX1. PMID 18536048, 17458872. Closed in the default model.
- H+ + NADPH + 2,4,7,10-Hexadecatetraenoyl Coenzyme A => NADP+ + 3,7,10-Hexadecatrienoyl Coenzyme A in the peroxisome. Fatty Acid Beta Oxidation (C16:4->C16:3), Peroxisomal, encoded by DECR2. PMID 11514237. Closed in the default model.
- 3,7,10-Hexadecatrienoyl Coenzyme A => 2,7,10-Hexadecatrienoyl Coenzyme A in the peroxisome. Isomerization (C16:3), Peroxisomal, encoded by EHHADH or ECI2. PMID 1495956, 2303409, 10419495, 3582650. Closed in the default model.
- CoA + H2O + NAD+ + 2,7,10-Hexadecatrienoyl Coenzyme A => acetyl-CoA + H+ + NADH + 5,8-Tetradecadienoyl Coenzyme A in the peroxisome. Fatty Acid Beta Oxidation (C16:3->C14:2), Peroxisomal, encoded by ACAA1 and EHHADH and HSD17B4. PMID 20558530. Closed in the default model.
- CoA + H2O + NAD+ + O2 + 5,8-Tetradecadienoyl Coenzyme A => acetyl-CoA + H+ + H2O2 + NADH + 3,6-Dodecadienoyl Coenzyme A in the peroxisome. Fatty Acid Beta Oxidation (C14:2->C12:2), Peroxisomal, encoded by ACAA1 and EHHADH and HSD17B4 and ACOX1. PMID 20558530. Closed in the default model.
- 3,6-Dodecadienoyl Coenzyme A => 2,6-Dodecadienoyl Coenzyme A in the peroxisome. Isomerization (C12:2), Peroxisomal, encoded by EHHADH or ECI2. PMID 1495956, 2303409, 10419495, 3582650. Closed in the default model.
- CoA + H2O + NAD+ + 2,6-Dodecadienoyl Coenzyme A => 4-cis-decenoyl-CoA + acetyl-CoA + H+ + NADH in the peroxisome. Fatty Acid Beta Oxidation (C12:2->C10:1), Peroxisomal, encoded by ACAA1 and EHHADH and HSD17B4. PMID 20558530. Closed in the default model.
- 4-cis-decenoyl-CoA + FAD => 2-trans-4-cis-decadienoyl-CoA + FADH2 in the peroxisome. RE1519X (EC 1.3.99.13), encoded by ACOX3 or ACOX1. PMID 10407780, 11356167, 8973539. Closed in the default model.
- 2-trans-4-cis-decadienoyl-CoA + H+ + NADPH => NADP+ + trans-3-decenoyl-CoA in the peroxisome. Fatty Acid Beta Oxidation (C10:2->C10:1), Peroxisomal, encoded by DECR2. PMID 11514237. Closed in the default model.
- 4-cis-decenoyl-CoA + O2 => 2-trans-4-cis-decadienoyl-CoA + H2O2 in the peroxisome. Fatty Acid Beta Oxidation (C10:1->C10:2), Peroxisomal, encoded by ACOX1. PMID 18536048, 17458872. Closed in the default model.
- (6Z,9Z,12Z,15Z,18Z,21Z)-tetracosahexaenoyl-CoA + CoA + H2O + NAD+ + O2 => (4Z,7Z,10Z,13Z,16Z,19Z)-docosahexaenoyl-CoA + acetyl-CoA + H+ + H2O2 + NADH in the peroxisome. Beta Oxidation of Long Chain Fatty Acid (EC 4.2.1.74), encoded by (ACAA1 and HSD17B4 and ACOX1) or (ACAA1 and EHHADH and ACOX1). Closed in the default model.
- (4Z,7Z,10Z,13Z,16Z,19Z)-docosahexaenoyl-CoA + CoA + H2O + NAD+ => acetyl-CoA + H+ + NADH + (5Z,8Z,11Z,14Z,17Z)-eicosapentaenoyl-CoA in the peroxisome. Beta Oxidation of Long Chain Fatty Acid (EC 4.2.1.74), encoded by (ACAA1 and HSD17B4 and ACOX1) or (ACAA1 and EHHADH and ACOX1). Closed in the default model.
- CoA + H2O + hexacosanoyl-CoA + NAD+ + O2 => acetyl-CoA + H+ + H2O2 + NADH + tetracosanoyl-CoA in the peroxisome. Beta Oxidation of Long Chain Fatty Acid (EC 4.2.1.74), encoded by (ACAA1 and HSD17B4 and ACOX1) or (ACAA1 and EHHADH and ACOX1). Closed in the default model.
- 2 CoA + 2 H2O + 2 NAD+ + 2 O2 + tetracosanoyl-CoA => 2 acetyl-CoA + eicosanoyl-CoA + 2 H+ + 2 H2O2 + 2 NADH in the peroxisome. Beta Oxidation of Long Chain Fatty Acid (EC 4.2.1.74), encoded by (ACAA1 and HSD17B4 and ACOX1) or (ACAA1 and EHHADH and ACOX1). Closed in the default model.
- CoA + eicosanoyl-CoA + H2O + NAD+ + O2 => acetyl-CoA + H+ + H2O2 + NADH + stearoyl-CoA in the peroxisome. Beta Oxidation of Long Chain Fatty Acid (EC 4.2.1.74), encoded by (ACAA1 and HSD17B4 and ACOX1) or (ACAA1 and EHHADH and ACOX1). Closed in the default model.
- CoA + H2O + NAD+ + O2 + stearoyl-CoA => acetyl-CoA + H+ + H2O2 + NADH + palmitoyl-CoA in the peroxisome. Beta Oxidation of Long Chain Fatty Acid (EC 2.3.1.16), encoded by (ACAA1 and HSD17B4 and ACOX1) or (ACAA1 and EHHADH and ACOX1). Closed in the default model.
- 4 CoA + 4 H2O + 4 NAD+ + 4 O2 + palmitoyl-CoA => 4 acetyl-CoA + 4 H+ + 4 H2O2 + 4 NADH + octanoyl-CoA in the peroxisome. Beta Oxidation of Long Chain Fatty Acid (EC 4.2.1.74), encoded by (ACAA1 and HSD17B4 and ACOX1) or (ACAA1 and EHHADH and ACOX1). Closed in the default model.
- L-carnitine + palmitoyl-CoA => CoA + L-palmitoylcarnitine in the peroxisome. Palmitoyl Coenzyme A:L-Carnitine O-Palmitoyltransferase (EC 2.3.1.21), encoded by CPT1A and CPT2. PMID 1735445, 1988962, 2355017, 6361812, 7892212. Closed in the default model.
- CoA + H2O + NAD+ + O2 + palmitoyl-CoA => acetyl-CoA + H+ + H2O2 + myristoyl-CoA + NADH in the peroxisome. Fatty Acid Beta Oxidation (C16->C14), Peroxisomal, encoded by ACAA1 and EHHADH and HSD17B4 and ACOX1. PMID 11411544, 7876265. Closed in the default model.
- CoA + H2O + myristoyl-CoA + NAD+ + O2 => acetyl-CoA + H+ + H2O2 + lauroyl-CoA + NADH in the peroxisome. Fatty Acid Beta Oxidation (C14->C12), Peroxisomal, encoded by ACAA1 and EHHADH and HSD17B4 and ACOX1. PMID 11411544. Closed in the default model.
- CoA + H2O + lauroyl-CoA + NAD+ + O2 => acetyl-CoA + decanoyl-CoA + H+ + H2O2 + NADH in the peroxisome. Fatty Acid Beta Oxidation (C12->C10), Peroxisomal, encoded by ACAA1 and EHHADH and HSD17B4 and ACOX1. PMID 11411544. Closed in the default model.
- CoA + decanoyl-CoA + H2O + NAD+ + O2 => acetyl-CoA + H+ + H2O2 + NADH + octanoyl-CoA in the peroxisome. Fatty Acid Beta Oxidation (C10->C8), Peroxisomal, encoded by ACAA1 and EHHADH and HSD17B4 and ACOX1. PMID 11411544. Closed in the default model.
- CoA + H2O + NAD+ + O2 + tetracosanoyl-CoA => acetyl-CoA + docosanoyl-CoA + H+ + H2O2 + NADH in the peroxisome. Fatty Acid Beta Oxidation (C24->C22), Peroxisomal, encoded by ACAA1 and EHHADH and HSD17B4 and ACOX1. PMID 2117919. Closed in the default model.
- CoA + docosanoyl-CoA + H2O + NAD+ + O2 => acetyl-CoA + eicosanoyl-CoA + H+ + H2O2 + NADH in the peroxisome. Fatty Acid Beta Oxidation (C22->C20), Peroxisomal, encoded by ACAA1 and EHHADH and HSD17B4 and ACOX1. PMID 11124748. Closed in the default model.
- heptadecanoylcarnitine [cytosol] <=> heptadecanoylcarnitine [mitochondria]. Heptadecanoate Transport into the Mitochondria (EC 1.1.1.88), encoded by SLC25A20. PMID 14598172.
- cholesterol + PC-LD pool => cholesterol-ester pool + 2-lysolecithin pool in the extracellular. Lecithin-Cholesterol Acyltransferase (EC 2.3.1.43), encoded by LCAT. PMID 11435418, 11966470.
- (6Z,9Z)-octadecadienoylcarnitine [cytosol] <=> (6Z,9Z)-octadecadienoylcarnitine [mitochondria]. Transport into the Mitochondria (Carnitine) (EC 4.4.1.5), encoded by SLC25A20.
- linoleic-carnitine [cytosol] <=> linoleic-carnitine [mitochondria]. Transport into the Mitochondria (Carnitine), encoded by SLC25A20.
- gamma-linolenoylcarnitine [cytosol] <=> gamma-linolenoylcarnitine [mitochondria]. Transport into the Mitochondria (Carnitine), encoded by SLC25A20.
- O-propanoylcarnitine [peroxisome] => O-propanoylcarnitine [cytosol]. Transport into the Cytosol from Peroxisome (Carnitine), no gene assigned. PMID 7654220.
- O-propanoylcarnitine [cytosol] => O-propanoylcarnitine [mitochondria]. Transport into the Mitochondria from Cytosol (Carnitine), encoded by SLC25A20. PMID 7654220. Closed in the default model.
- pentadecanoylcarnitine [cytosol] => pentadecanoylcarnitine [mitochondria]. Pentadecanoate Transport into the Mitochondria (EC 4.2.1.17), encoded by SLC25A20. PMID 14598172. Closed in the default model.
- (6Z,9Z,12Z,15Z)-octadecatetraenoylcarnitine [cytosol] <=> (6Z,9Z,12Z,15Z)-octadecatetraenoylcarnitine [mitochondria]. Transport into the Mitochondria (Carnitine) (EC 2.4.99.7), encoded by SLC25A20.
- (9Z,12Z,15Z,18Z,21Z)-tetracosapentaenoylcarnitine [cytosol] => (9Z,12Z,15Z,18Z,21Z)-tetracosapentaenoylcarnitine [mitochondria]. Transport into the Mitochondria (Carnitine), encoded by SLC25A20. Closed in the default model.
- CoA + (9Z,12Z,15Z,18Z,21Z)-tetracosapentaenoylcarnitine => L-carnitine + (9Z,12Z,15Z,18Z,21Z)-tetracosapentaenoyl-CoA in the mitochondria. Carnitine Transferase, encoded by CPT2. Closed in the default model.
- (6Z,9Z,12Z,15Z,18Z)-tetracosapentaenoylcarnitine [cytosol] => (6Z,9Z,12Z,15Z,18Z)-tetracosapentaenoylcarnitine [mitochondria]. Transport into the Mitochondria (Carnitine) (EC 3.6.1.15), encoded by SLC25A20. Closed in the default model.
- CoA + (6Z,9Z,12Z,15Z,18Z)-tetracosapentaenoylcarnitine => L-carnitine + (6Z,9Z,12Z,15Z,18Z)-tetracosapentaenoyl-CoA in the mitochondria. Carnitine Transferase, encoded by CPT2. Closed in the default model.
- (9Z,12Z,15Z,18Z)-tetracosatetraenoylcarnitine [cytosol] => (9Z,12Z,15Z,18Z)-tetracosatetraenoylcarnitine [mitochondria]. Transport into the Mitochondria (Carnitine), encoded by SLC25A20. Closed in the default model.
- CoA + (9Z,12Z,15Z,18Z)-tetracosatetraenoylcarnitine => L-carnitine + (9Z,12Z,15Z,18Z)-tetracosatetraenoyl-CoA in the mitochondria. Carnitine Transferase (EC 3.6.1.15), encoded by CPT2. Closed in the default model.
- (5Z,8Z,11Z,14Z,17Z)-eicosapentaenoylcarnitine [cytosol] => (5Z,8Z,11Z,14Z,17Z)-eicosapentaenoylcarnitine [mitochondria]. Transport into the Mitochondria (Carnitine) (EC 1.11.1.7), encoded by SLC25A20. Closed in the default model.
- tetradecenoylcarnitine(5) [cytosol] => tetradecenoylcarnitine(5) [mitochondria]. Transport into the Mitochondria (Carnitine) (EC 2.7.1.28), encoded by SLC25A20. Closed in the default model.
- L-carnitine + linoleoyl-CoA => CoA + linoleic-carnitine in the peroxisome. Palmitoyl Coenzyme A:L-Carnitine O-Palmitoyltransferase (EC 2.3.1.21), encoded by CPT1A and CPT2. PMID 1735445, 1988962, 2355017, 6361812, 7892212. Closed in the default model.
- ATP + CoA + palmitolate => AMP + PPi + (2E)-hexadecenoyl-CoA in the endoplasmic reticulum. Long-Chain-Fatty-Acid---Coa Ligase (EC 6.2.1.3), encoded by ACSL4 or ACSL3 or ACSBG2 or SLC27A2 or ACSL1 or ACSL6 or ACSL5. PMID 8584017. Closed in the default model.
- ATP + CoA + palmitolate => AMP + PPi + (2E)-hexadecenoyl-CoA in the cytosol. Long-Chain-Fatty-Acid---Coa Ligase (EC 6.2.1.3), encoded by ACSL4 or ACSL3 or ACSBG2 or SLC27A2 or ACSL1 or ACSL6 or ACSL5. PMID 8584017. Closed in the default model.
- ATP + CoA + 8 H+ + stearidonic acid => AMP + PPi + stearoyl-CoA in the endoplasmic reticulum. Long-Chain-Fatty-Acid---Coa Ligase (EC 6.2.1.3), encoded by ACSL4 or ACSL3 or ACSBG2 or SLC27A2 or ACSL1 or ACSL6 or ACSL5. PMID 8584017. Closed in the default model.
- ATP + CoA + linolenate => AMP + gamma-linolenoyl-CoA + PPi in the endoplasmic reticulum. Long-Chain-Fatty-Acid---Coa Ligase (EC 6.2.1.3), encoded by ACSL4 or ACSL3 or ACSBG2 or SLC27A2 or ACSL1 or ACSL6 or ACSL5. PMID 8584017. Closed in the default model.
- 3-oxooleoyl-CoA + CoA => acetyl-CoA + palmitoleoyl-CoA in the mitochondria. Long-Chain-Acyl Coenzyme A Dehydrogenase (EC 2.3.1.86), encoded by (HADHB and ACAA2) or (ACAA1 and HADHB).
- FAD + linoleoyl-CoA => FADH2 + trans,cis,cis-2,9,12-octadecatrienoyl-CoA in the peroxisome. RE1516X (EC 1.3.99.13), encoded by ACOX3 or ACOX1. PMID 10407780, 11356167, 8973539. Closed in the default model.
- cis,cis-palmito-7,10-dienoyl-CoA + FAD => FADH2 + trans,cis,cis-2,7,10-hexadecatrienoyl-CoA in the peroxisome. RE1517X (EC 1.3.99.13), encoded by ACOX3 or ACOX1. PMID 10407780, 11356167, 8973539. Closed in the default model.
- cis,cis-myristo-5,8-dienoyl-CoA + FAD => FADH2 + trans-2-cis,cis-5,8-tetradecatrienoyl-CoA in the peroxisome. RE1518X (EC 1.3.99.13), encoded by ACOX3 or ACOX1. PMID 10407780, 11356167, 8973539. Closed in the default model.
- ATP + CoA + palmitolate => AMP + palmitoleoyl-CoA + PPi in the mitochondria. Long-Chain-Fatty-Acid- Coenzyme A Ligase (EC 6.2.1.3), encoded by ACSL4 or ACSL3 or ACSL1 or ACSL6 or ACSL5. PMID 10479480, 9784915. Closed in the default model.
- FAD + palmitoleoyl-CoA => FADH2 + trans,cis-hexadeca-2,9-dienoyl-CoA in the peroxisome. RE2913X (EC 1.3.99.3), encoded by ACOX3 or ACOX1. PMID 1047780, 11135616, 8973539. Closed in the default model.
- (7Z)-tetradecenoyl-CoA + FAD => FADH2 + trans,cis-myristo-2,7-dienoyl-CoA in the peroxisome. RE2914X (EC 1.3.99.3), encoded by ACOX3 or ACOX1. PMID 1047780, 11135616, 8973539. Closed in the default model.
- cis,cis-myristo-5,8-dienoyl-CoA + O2 => H2O2 + trans-2-cis,cis-5,8-tetradecatrienoyl-CoA in the mitochondria. Acyl Coenzyme A Oxidase (EC 1.3.3.6), encoded by ACOX1. PMID 10407780, 7775433.
- trans-2-cis,cis-5,8-tetradecatrienoyl-CoA <=> (3E,5Z,8Z)-Tetradecatrienoyl Coenzyme A in the mitochondria. Dodecenoyl Coenzyme A Isomerase (EC 5.3.3.8), encoded by EHHADH or ECI1 or ECI2. PMID 10407780, 7775433.
- (3E,5Z,8Z)-Tetradecatrienoyl Coenzyme A <=> Trans-2-Cis,Cis-4,8-Tetradecatrienoyl Coenzyme A in the mitochondria. RE3000M (EC 2.3.1.16), encoded by ECH1. PMID 10407780, 7775433.
- H+ + NADPH + Trans-2-Cis,Cis-4,8-Tetradecatrienoyl Coenzyme A <=> NADP+ + Trans-3-Cis-8-Tetradecadienoyl Coenzyme A in the mitochondria. 2,4-Dienoyl Coenzyme A Reductase (NADPH) (EC 1.3.1.34), encoded by DECR1. PMID 10407780, 7775433.
- Trans-2-Cis-8-Tetradecadienoyl Coenzyme A <=> Trans-3-Cis-8-Tetradecadienoyl Coenzyme A in the mitochondria. Dodecenoyl Coenzyme A Isomerase (EC 5.3.3.8), encoded by EHHADH or ECI1 or ECI2. PMID 10407780, 7775433.
- H2O + Trans-2-Cis-8-Tetradecadienoyl Coenzyme A <=> (3S)-3-Hydroxy-Cis-8-Tetradecenoyl Coenzyme A in the mitochondria. Enoyl Coenzyme A Hydratase (EC 4.2.1.17), encoded by HADHA or EHHADH or ECHS1 or HADHB. PMID 10407780, 7775433.
- NAD+ + (3S)-3-Hydroxy-Cis-8-Tetradecenoyl Coenzyme A <=> H+ + NADH + 3-Oxo-Cis-8-Tetradecenoyl Coenzyme A in the mitochondria. 3-Hydroxyacyl Coenzyme A Dehydrogenase (EC 1.1.1.35), encoded by HSD17B10 or EHHADH or HSD17B4 or HADH. PMID 10407780, 7775433.
- ATP + CoA + phytanic acid <=> AMP + PPi + 3(S)-Phytanoyl Coenzyme A in the peroxisome. Phytanate- Coenzyme A Ligase (EC 6.2.1.24), encoded by SLC27A2. PMID 11356164.
- AKG + O2 + 3(S)-Phytanoyl Coenzyme A => CO2 + succinate + 3(S)-2-Hydroxyphytanoyl Coenzyme A in the peroxisome. Phytanoyl Coenzyme A Dioxygenase (EC 1.14.11.18), encoded by PHYH. PMID 8954107.
- 3(S)-2-Hydroxyphytanoyl Coenzyme A <=> 2(S)-pristanal + formyl-CoA in the peroxisome. RE3072X (EC 1.2.1.3), encoded by HACL1. PMID 10468558.
- 2(S)-pristanal + H2O + NAD+ => 2 H+ + NADH + pristanic acid in the peroxisome. Long-Chain-Aldehyde Dehydrogenase (EC 1.2.1.48), no gene assigned. PMID 11356164, 9662422. Closed in the default model.
- ATP + CoA + pristanic acid => (2S)-pristanoyl-CoA + AMP + PPi in the peroxisome. Long-Chain-Fatty-Acid- Coenzyme A Ligase (EC 6.2.1.3), encoded by ACSL4 or ACSL3 or SLC27A2 or ACSL1 or ACSL6 or ACSL5. PMID 11060359, 11356164. Closed in the default model.
- ATP + CoA + pristanic acid => AMP + PPi + Pristanoyl Coenzyme A in the peroxisome. Fatty Acid Activation (C15), Peroxisomal, encoded by SLC27A2. PMID 11591435, 10198260. Closed in the default model.
- 3 CoA + 3 H2O + 3 NAD+ + 2 O2 + Pristanoyl Coenzyme A => acetyl-CoA + 5 H+ + 2 H2O2 + 3 NADH + 2 propanoyl-CoA + 4,8-Dimethylnonanoyl Coenzyme A in the peroxisome. Peroxisomal Lumped Long Chain Fatty Acid Oxidation (EC 3.1.4.17), encoded by ACAA1 and ACOX3 and EHHADH and HSD17B4. PMID 11591435, 12814641, 15599942, 1679347, 7487879, 8188243.
- L-carnitine + 4,8-Dimethylnonanoyl Coenzyme A <=> CoA + 4,8-dimethylnonanoylcarnitine in the peroxisome. Carnitine Dimethyl Nonanoyl Transferase, Revsible, Peroxisomal (EC 2.3.1.7), encoded by CROT or CRAT. PMID 15464416, 7829107.
- H2O + Pristanoyl Coenzyme A => CoA + H+ + pristanic acid in the peroxisome. Peroxisomal Acyl Coenzyme A Thioesterase, encoded by ACOT2. PMID 10944470. Closed in the default model.
- CoA + H2O + NAD+ + O2 + Pristanoyl Coenzyme A => 4,8,12-trimethyltridecanoyl-CoA + H+ + H2O2 + NADH + propanoyl-CoA in the peroxisome. Fatty Acid Beta Oxidation (C15Br->C13Br), Peroxisomal, encoded by ACAA1 and ACOX3 and EHHADH and HSD17B4. PMID 11591435. Closed in the default model.
- 4,8,12-trimethyltridecanoyl-CoA + CoA + H2O + NAD+ + O2 => acetyl-CoA + H+ + H2O2 + NADH + 2,6,10-Trimethyl Undecanoyl Coenzyme A in the peroxisome. Fatty Acid Beta Oxidation (C13Br->C11Br), Peroxisomal, encoded by ACAA1 and ACOX3 and EHHADH and HSD17B4. PMID 11591435. Closed in the default model.
- CoA + H2O + NAD+ + O2 + 2,6,10-Trimethyl Undecanoyl Coenzyme A => H+ + H2O2 + NADH + propanoyl-CoA + 4,8-Dimethylnonanoyl Coenzyme A in the peroxisome. Fatty Acid Beta Oxidation (C11Br->C9Br), Peroxisomal, encoded by ACAA1 and ACOX3 and EHHADH and HSD17B4. PMID 11591435. Closed in the default model.
- (6Z,9Z,12Z,15Z)-octadecatetraenoyl-CoA + H+ + malonyl-CoA => CO2 + CoA + 3-keto-eicosa-8,11,14,17-all-cis-tetraenoyl-CoA in the endoplasmic reticulum. RE3110R (EC 3.3.2.9), encoded by ELOVL5 or ELOVL1 or ELOVL6 or ELOVL2. PMID 10970790. Closed in the default model.
- H+ + NADPH + 3-keto-eicosa-8,11,14,17-all-cis-tetraenoyl-CoA => NADP+ + 3(S)-hydroxy-all-cis-8,11,14,17-eicosatetraenoyl-CoA in the endoplasmic reticulum. RE3112R (EC 3.1.3.59), encoded by ELOVL1. PMID 10970790. Closed in the default model.
- 3(S)-hydroxy-all-cis-8,11,14,17-eicosatetraenoyl-CoA => H2O + eicosa-(2E,8Z,11Z,14Z,17Z)-pentaenoyl-CoA in the endoplasmic reticulum. RE3113R, encoded by ELOVL1. PMID 10970790. Closed in the default model.
- H+ + NADPH + eicosa-(2E,8Z,11Z,14Z,17Z)-pentaenoyl-CoA => (8Z,11Z,14Z,17Z)-eicosatetraenoyl-CoA + NADP+ in the endoplasmic reticulum. RE3106R, encoded by ELOVL1. PMID 10970790. Closed in the default model.
- (8Z,11Z,14Z,17Z)-eicosatetraenoyl-CoA + H+ + malonyl-CoA => CO2 + CoA + 3-oxo-docosa-10,13,16,19-all-cis-tetraenoyl-CoA in the endoplasmic reticulum. RE3170R, encoded by ELOVL5 or ELOVL1 or ELOVL6 or ELOVL2. PMID 10970790. Closed in the default model.
- H+ + NADPH + 3-oxo-docosa-10,13,16,19-all-cis-tetraenoyl-CoA => NADP+ + 3(S)-hydroxy-docosa-10,13,16,19-all-cis-tetraenoyl-CoA in the endoplasmic reticulum. RE3171R (EC 6.2.1.3), encoded by ELOVL1. PMID 10970790. Closed in the default model.
- 3(S)-hydroxy-docosa-10,13,16,19-all-cis-tetraenoyl-CoA => H2O + trans,cis,cis,cis,cis-2,10,13,16,19-docosapentaenoyl-CoA in the endoplasmic reticulum. RE3172R, encoded by ELOVL1. PMID 10970790. Closed in the default model.
- H+ + NADPH + trans,cis,cis,cis,cis-2,10,13,16,19-docosapentaenoyl-CoA => 10,13,16,19-docosatetraenoyl-CoA + NADP+ in the endoplasmic reticulum. RE3169R (EC 1.1.1.35), encoded by ELOVL1. PMID 10970790. Closed in the default model.
- 10,13,16,19-docosatetraenoyl-CoA + H+ + malonyl-CoA => CO2 + CoA + 3-oxo-tetracosa-12,15,18,21-all-cis-tetraenoyl-CoA in the endoplasmic reticulum. RE3174R, encoded by ELOVL5 or ELOVL1 or ELOVL6 or ELOVL2. PMID 10970790. Closed in the default model.
- H+ + NADPH + 3-oxo-tetracosa-12,15,18,21-all-cis-tetraenoyl-CoA => NADP+ + 3(S)-hydroxy-tetracosa-12,15,18,21-all-cis-tetraenoyl-CoA in the endoplasmic reticulum. RE3175R, encoded by ELOVL1. PMID 10970790. Closed in the default model.
- 3(S)-hydroxy-tetracosa-12,15,18,21-all-cis-tetraenoyl-CoA => H2O + trans,cis,cis,cis,cis-2,12,15,18,21-tetracosapentaenoyl-CoA in the endoplasmic reticulum. RE3176R, encoded by ELOVL1. PMID 10970790. Closed in the default model.
- H+ + NADPH + trans,cis,cis,cis,cis-2,12,15,18,21-tetracosapentaenoyl-CoA => 12,15,18,21-tetracosatetraenoyl-CoA + NADP+ in the endoplasmic reticulum. RE3173R, encoded by ELOVL1. PMID 10970790. Closed in the default model.
- (5Z,8Z,11Z,14Z,17Z)-eicosapentaenoyl-CoA + H+ + malonyl-CoA => CO2 + CoA + 3-oxo-docosa-7,10,13,16,19-all-cis-pentaenoyl-CoA in the endoplasmic reticulum. RE3120R (EC 1.2.1.48), encoded by ELOVL5 or ELOVL1 or ELOVL6 or ELOVL2. PMID 10970790. Closed in the default model.
- H+ + NADPH + 3-oxo-docosa-7,10,13,16,19-all-cis-pentaenoyl-CoA => NADP+ + 3(S)-hydroxy-docosa-7,10,13,16,19-all-cis-pentaenoyl-CoA in the endoplasmic reticulum. RE3121R (EC 6.2.1.24), encoded by ELOVL1. PMID 10970790. Closed in the default model.

Subsystem: Fatty acid oxidation